Gut microbiome atlas model msp_1040c: Exchange and demand reactions
Organism: Colibacter massiliensis (metagenomic species pangenome msp_1040c)
138 reactions.

Boundary reactions, boundary, both ways: Cl-; Cu2+; Mg; Ca2+; H2O; H2; Fe2+; fe3; L-Alanine; L-Arginine; L-Asparagine; L-Aspartate; L-Cysteine; L-Glutamate; L-Glutamine; L-Histidine; L-Isoleucine; L-Leucine; L-Lysine; L-Methionine; L-Phenylalanine; L-Threonine; L-Tryptophan; L-Tyrosine; L-Valine; Glycine; L-Proline; Mn2+; Co2+; Folate; H+; Zn2+; L-Serine.
Boundary reactions, boundary, closed by default: Sulfate; NH3; Nitrite; O2; D-Glucose; H2S; Amylotriose; BIOT; Cytidine; Cytosine; D-Alanine; Deoxyguanosine; Deoxyinosine; Deoxyuridine; D-Ribose; GLUM; Glycerol; GSH; Guanine; Homocysteine; L-Inositol; Maltose; Ornithine; PPi; XAN; 5'-Deoxyadenosine; BET; Calomide; Cbl; Citrate; Cys-Gly; Glycolaldehyde; Maltohexaose; Methanol; N-Acetyl-D-glucosamine; PM; Putrescine; Salicin; Sorbitol; Spermidine; Taurine; Thiamin; TRHL; Ursin; Oxidized glutathione; Adenine; Nicotinamide; D-Glutamate; N-Acetyl-D-mannosamine; Siroheme; Menaquinone 7; 2-Demethylmenaquinone 8; Menaquinone 8; Ubiquinone-8; ABEE; Neu5Ac; Nicotinamide ribonucleotide; 1,2-Diacyl-sn-glycerol dioctadecanoyl; D-Fructose; D-Mannose; Oxalate; L-Fucose; Amylose; Melitose; H2O2; NO; Sulfite; N2.
Boundary reactions, boundary, leaves the system: Biomass; Butyrate; D-Lactate; Ethanol; Formate; L-Lactate; Propionate; CO2; Acetate; Succinate; (S,S)-2,3-Butanediol; Acetaldehyde; Acetoacetate; Formaldehyde; Fumarate; Isovaleric acid; Nitrous oxide.
Boundary reactions, boundary, enters the system: Phosphate; Adenosine; AMP; Deoxyadenosine; Deoxycytidine; Heme; HYXN; Inosine; LACT; Niacin; Pyridoxal; Riboflavin; Sucrose; Thymidine; Uracil; Uridine; PAN; beta D-Galactose; Starch; Melibiose.